Cardiolipin Biosynthesis CL(16:0/18:0/18:0/22:0) (SMP0098402, PW099425)

Organism: Drosophila melanogaster
Category: Metabolic

Summary
Cardiolipin (CL) is an important component of the inner mitochondrial membrane where it constitutes about 20% of the total lipid composition. It is essential for the optimal function of numerous enzymes that are involved in mitochondrial energy metabolism (Wikipedia). Cardiolipin biosynthesis occurs mainly in the mitochondria, but there also exists an alternative synthesis route for CDP-diacylglycerol that takes place in the endoplasmic reticulum. This second route may supplement this pathway. All membrane-localized enzymes are coloured dark green in the image. First, dihydroxyacetone phosphate (or glycerone phosphate) from glycolysis is used by the cytosolic enzyme glycerol-3-phosphate dehydrogenase [NAD(+)] to synthesize sn-glycerol 3-phosphate. Second, the mitochondrial outer membrane enzyme glycerol-3-phosphate acyltransferase esterifies an acyl-group to the sn-1 position of sn-glycerol 3-phosphate to form 1-acyl-sn-glycerol 3-phosphate (lysophosphatidic acid or LPA). Third, the enzyme 1-acyl-sn-glycerol-3-phosphate acyltransferase converts LPA into phosphatidic acid (PA or 1,2-diacyl-sn-glycerol 3-phosphate) by esterifying an acyl-group to the sn-2 position of the glycerol backbone. PA is then transferred to the inner mitochondrial membrane to continue cardiolipin synthesis. Fourth, magnesium-dependent phosphatidate cytidylyltransferase catalyzes the conversion of PA into CDP-diacylglycerol. Fifth, CDP-diacylglycerol--glycerol-3-phosphate 3-phosphatidyltransferase synthesizes phosphatidylglycerophosphate (PGP). Sixth, phosphatidylglycerophosphatase and protein-tyrosine phosphatase dephosphorylates PGP to form phosphatidylglycerol (PG). Last, cardiolipin synthase catalyzes the synthesis of cardiolipin by transferring a phosphatidyl group from a second CDP-diacylglycerol to PG. It requires a divalent metal cation cofactor.

Proteins
Phosphatidate cytidylyltransferase (CdsA-RA, B6IDT4); BcDNA.GH07066 (mino, Q9Y137); 1-acyl-sn-glycerol-3-phosphate acyltransferase (Agpat1, Q9VYJ4); Glycerol-3-phosphate dehydrogenase [NAD(+)], cytoplasmic (Gpdh, Q9VML0); CDP-diacylglycerol--glycerol-3-phosphate 3-phosphatidyltransferase (PL D, Q9VE36); Phosphatidylglycerophosphatase and protein-tyrosine phosphatase 1 (PTPMT1, Q9VCI6); Probable cardiolipin synthase (CMP-forming) (CLS, Q9VBN4)

Metabolites
CDP-DG(16:0/18:0); CDP-DG(18:0/22:0); CL(16:0/18:0/18:0/22:0); Coenzyme A; Cytidine monophosphate; Cytidine triphosphate; Dihydroxyacetone phosphate; Glycerol 3-phosphate; Hydrogen Ion; LPA(16:0/0:0); NAD; NADH; PA(16:0/18:0); PG(16:0/18:0); PGP(16:0/18:0); Palmityl-CoA; Phosphate; Pyrophosphate; Stearoyl-CoA; Water

Steps
1. NADH + Dihydroxyacetone phosphate + Hydrogen Ion => NAD + Glycerol 3-phosphate; catalyst: Glycerol-3-phosphate dehydrogenase [NAD(+)], cytoplasmic (Gpdh)
2. Palmityl-CoA + Glycerol 3-phosphate => Coenzyme A + LPA(16:0/0:0); catalyst: BcDNA.GH07066 (mino)
3. Stearoyl-CoA + LPA(16:0/0:0) => Coenzyme A + PA(16:0/18:0); catalyst: 1-acyl-sn-glycerol-3-phosphate acyltransferase (Agpat1)
4. Transport: PA(16:0/18:0) [Mitochondrial Outer Membrane] => PA(16:0/18:0) [Mitochondrial Inner Membrane]
5. Cytidine triphosphate + PA(16:0/18:0) => CDP-DG(16:0/18:0) + Pyrophosphate; catalyst: Phosphatidate cytidylyltransferase (CdsA-RA); EC 2.7.7.41
6. CDP-DG(16:0/18:0) + Glycerol 3-phosphate => Cytidine monophosphate + PGP(16:0/18:0); catalyst: CDP-diacylglycerol--glycerol-3-phosphate 3-phosphatidyltransferase (PL D); EC 2.7.8.5
7. Water + PGP(16:0/18:0) => PG(16:0/18:0) + Phosphate; catalyst: Phosphatidylglycerophosphatase and protein-tyrosine phosphatase 1 (PTPMT1)
8. CDP-DG(18:0/22:0) + PG(16:0/18:0) => Cytidine monophosphate + CL(16:0/18:0/18:0/22:0); catalyst: Probable cardiolipin synthase (CMP-forming) (CLS)

Linked pathways
Glycolysis via Dihydroxyacetone phosphate

References
PMID 21676256, PMID 22409430